One subsystem of Model Exported from COBRA Toolbox (sybirg/S12_gem), a genome-scale metabolic model of an organism or community that the file does not name: 3 reactions and 3 genes.

1. nicotinamidase;nicotinamide amidase
   nicotinamide + H2O -> ammonium + nicotinate  (unknownCompartment1)
   Genes: RPPX_RS23425

2. nicotinate phosphoribosyltransferase;nicotinate phosphoribosyl transferase
   ATP + nicotinate + 5-phospho-alpha-D-ribose 1-diphosphate + H2O -> ADP + beta-nicotinate D-ribonucleotide + diphosphate + phosphate  (unknownCompartment1)
   Genes: RPPX_RS12380

3. nicotinate mononucleotide adenylyltransferase;nicotinate-mononucleotide adenylyltransferase;nicotinamide mononucleotide adenylyltransferase;nicotinate nucleotide adenylyltransferase
   ATP + beta-nicotinate D-ribonucleotide + H+ -> nicotinate adenine dinucleotide + diphosphate  (unknownCompartment1)
   Genes: RPPX_RS12685

Subsystem: NAD salvage pathway V (PNC V cycle)